One subsystem of Path2Models BMID000000140712, a genome-scale metabolic model of Neisseria meningitidis serogroup B (strain MC58): 11 reactions and 13 genes.
The model assigns no subsystems; reactions are grouped by the KEGG pathway of their KEGG reaction, so a group may be only a fragment of its pathway. Arrows are two-way because the pipeline did not curate directions.

reaction | equation | compartment | EC | gene rule | PMID
ATP:FMN adenylyltransferase | H(+) + ATP + flavin mononucleotide <=> diphosphate(3-) + FAD | intracellular | 2.7.7.2 | NMB1834 or MetaCyc_GHGG_1889_MONOMER | -
GTP 7,8-8,9-dihydrolase (diphosphate-forming) | 3 H2O + GTP <=> 2 H(+) + diphosphate(3-) + formate + 2,5-diamino-4-hydroxy-6-(5-phosphonatoribosylamino)pyrimidine(3-) | intracellular | 3.5.4.25 | NMB1254 or NMB1256 or MetaCyc_GHGG_834_MONOMER or MetaCyc_GHGG_1292_MONOMER or MetaCyc_GHGG_1294_MONOMER | -
2,5-Diamino-6-hydroxy-4-(5-phosphoribosylamino)-pyrimidine 2-aminohydrolase | H(+) + H2O + 2,5-diamino-4-hydroxy-6-(5-phosphonatoribosylamino)pyrimidine(3-) <=> NH4(+) + 5-amino-6-(5-phospho-D-ribosylamino)uracil | intracellular | 3.5.4.26 | NMB1817 or MetaCyc_GHGG_1872_MONOMER | -
5-amino-6-(5-phosphoribitylamino)uracil:NADP+ 1'-oxidoreductase | H(+) + 5-amino-6-(5-phospho-D-ribosylamino)uracil + NADPH <=> 5-amino-6-(5-phospho-D-ribitylamino)uracil + NADP(+) | intracellular | 1.1.1.193 | NMB1817 or MetaCyc_GHGG_1872_MONOMER | -
R07280 | 5-amino-6-(D-ribitylamino)uracil + phosphate <=> 5-amino-6-(5-phospho-D-ribitylamino)uracil + H2O | intracellular | 3.1.3.- | - | -
D-ribulose 5-phosphate formate-lyase (L-3,4-dihydroxybutan-2-one 4-phosphate-forming) | H(+) + 1-deoxy-L-glycero-tetrulose 4-phosphate + formate <=> D-ribulose 5-phosphate(2-) | intracellular | 4.1.99.12 | NMB1256 or MetaCyc_GHGG_1294_MONOMER | -
ATP:riboflavin 5'-phosphotransferase | H(+) + flavin mononucleotide + ADP <=> riboflavin + ATP | intracellular | 2.7.1.26 | NMB1834 or MetaCyc_GHGG_1889_MONOMER | -
6,7-Dimethyl-8-(1-D-ribityl)lumazine:6,7-dimethyl-8-(1-D-ribityl)lumazine 2,3-butanediyltransferase | H(+) + riboflavin + 5-amino-6-(D-ribitylamino)uracil <=> H(+) + 2 6,7-dimethyl-8-(1-D-ribityl)lumazine | intracellular | 2.5.1.9 | NMB1247 or MetaCyc_GHGG_1284_MONOMER | -
5-amino-6-(D-ribitylamino)uracil butanedionetransferase | H(+) + 6,7-dimethyl-8-(1-D-ribityl)lumazine + 2 H2O + phosphate <=> H(+) + 1-deoxy-L-glycero-tetrulose 4-phosphate + 5-amino-6-(D-ribitylamino)uracil | intracellular | 2.5.1.78, 2.5.1.9 | NMB0684 or MetaCyc_GHGG_712_MONOMER | -
CTP:riboflavin 5'-phosphotransferase | H(+) + CDP + flavin mononucleotide <=> riboflavin + CTP(3-) | intracellular | 2.7.1.161 | NMB1834 | -
GTP 8,9-hydrolase (phosphate-forming) | 3 H2O + GTP <=> 2 H(+) + 2-amino-5-formylamino-6-(1-D-ribosylamino)pyrimidin-4(3H)-one 5'-phosphate + 2 phosphate | intracellular | 3.5.4.29 | MetaCyc_GHGG_834_MONOMER | -

Subsystem: Riboflavin metabolism